Geobacter metallireducens GS-15_GCF_000012925.1.seed (wupeng1998/PEAR): Lysine biosynthesis
Organism: Geobacter metallireducens
14 reactions and 9 genes.
The model file names no subsystems; reactions are grouped by the subsystem or pathway that their identifiers have in BiGG, VMH, KEGG or MetaCyc, so a group may be only a fragment of its pathway.

1. L-aspartate-4-semialdehyde hydro-lyase [adding pyruvate and cyclizing; (2S,4S)-4-hydroxy-2,3,4,5-tetrahydrodipicolinate-forming] (rxn40037_c0), EC 4.3.3.7
   Pyruvate + L-Aspartate4-semialdehyde <-> H2O + H+ + (2S,4S)-4-Hydroxy-2,3,4,5-tetrahydrodipicolinate  (cytosol)
   Genes: WP_004512800.1

2. 2,3,4,5-tetrahydrodipicolinate:NADP+ 4-oxidoreductase (rxn39452_c0)
   H2O + NADP + tetrahydrodipicolinate <-> NADPH + H+ + (2S,4S)-4-Hydroxy-2,3,4,5-tetrahydrodipicolinate  (cytosol)
   Genes: WP_004512801.1

3. 2,3,4,5-tetrahydrodipicolinate:NAD+ 4-oxidoreductase (rxn39451_c0), EC 1.17.1.8
   H2O + NAD + tetrahydrodipicolinate <-> NADH + H+ + (2S,4S)-4-Hydroxy-2,3,4,5-tetrahydrodipicolinate  (cytosol)
   Genes: WP_004512801.1

4. rxn03012 (rxn03012_c0), EC 3.5.99.-
   L-2-Amino-6-oxopimelate -> H2O + H+ + tetrahydrodipicolinate  (cytosol)

5. 2,3,4,5-Tetrahydrodipicolinate:NADP+ oxidoreductase (rxn02929_c0), EC 1.3.1.26
   NADP + tetrahydrodipicolinate <-> NADPH + H+ + Dihydrodipicolinate  (cytosol)
   Genes: WP_004512801.1

6. Acetyl-CoA:L-2,3,4,5-tetrahydrodipicolinate N2-acetyltransferase (rxn03030_c0), EC 2.3.1.89
   H2O + Acetyl-CoA + tetrahydrodipicolinate -> CoA + L-2-Acetamido-6-oxopimelate  (cytosol)

7. Acetyl-L,L-diaminopimelate aminotransferase (rxn03086_c0), EC 2.6.1.-
   L-2-Acetamido-6-oxopimelate + L-Glutamate -> N-acetyl-LL-2,6-diaminopimelate + 2-Oxoglutarate  (cytosol)

8. LL-2,6-diaminoheptanedioate:2-oxoglutarate aminotransferase (rxn07441_c0), EC 2.6.1.83
   2-Oxoglutarate + LL-2,6-Diaminopimelate -> H2O + L-Glutamate + H+ + tetrahydrodipicolinate  (cytosol)
   Genes: WP_004512802.1

9. acetyl-CoA:2-oxoglutarate C-acetyltransferase (thioester-hydrolysing, carboxymethyl forming) (rxn00202_c0), EC 2.3.3.14, 4.1.3.21
   H2O + Acetyl-CoA + 2-Oxoglutarate -> CoA + H+ + Homocitrate  (cytosol)
   Genes: WP_011365709.1

10. N6-Acetyl-LL-2,6-diaminoheptanedioate amidohydrolase (rxn01972_c0), EC 3.5.1.47
   H2O + N-acetyl-LL-2,6-diaminopimelate -> Acetate + LL-2,6-Diaminopimelate  (cytosol)

11. LL-2,6-Diaminoheptanedioate 2-epimerase (rxn01974_c0), EC 5.1.1.7
   LL-2,6-Diaminopimelate <-> meso-2,6-Diaminopimelate  (cytosol)
   Genes: WP_004514483.1

12. UDP-N-acetylmuramoyl-L-alanyl-D-glutamate:(L)-meso-2,6-diaminoheptanedioate gamma-ligase (ADP-forming) (rxn02011_c0), EC 6.3.2.13
   ATP + meso-2,6-Diaminopimelate + UDP-N-acetylmuramoyl-L-alanyl-D-glutamate -> ADP + Phosphate + H+ + UDP-N-acetylmuramoyl-L-alanyl-D-gamma-glutamyl-meso-2-6-diaminopimelate  (cytosol)
   Genes: WP_004512379.1

13. UDP-N-acetylmuramoyl-L-alanyl-D-glutamyl-meso-2,6-diaminoheptanedioate:D-alanyl-D-alanine ligase(ADP-forming) (rxn03164_c0), EC 6.3.2.10, 6.3.2.15
   ATP + Ala-Ala + UDP-N-acetylmuramoyl-L-alanyl-D-gamma-glutamyl-meso-2-6-diaminopimelate -> ADP + Phosphate + H+ + UDP-N-acetylmuramoyl-L-alanyl-D-glutamyl-6-carboxy-L-lysyl-D-alanyl- D-alanine  (cytosol)
   Genes: WP_004512380.1

14. meso-2,6-diaminoheptanedioate carboxy-lyase (L-lysine-forming) (rxn00313_c0), EC 4.1.1.20
   H+ + meso-2,6-Diaminopimelate -> CO2 + L-Lysine  (cytosol)
   Genes: WP_004512931.1 or WP_004512808.1